Lipopolysaccharide biosynthesis in an organism or community that the file does not name
Subsystem of B. uniformis H1 (complicatedZ/CGP), a genome-scale metabolic model of an organism or community that the file does not name. It holds 17 reactions and 16 genes.
The model file names no subsystems; reactions are grouped by the subsystem or pathway that their identifiers have in BiGG, VMH, KEGG or MetaCyc, so a group may be only a fragment of its pathway.

reaction | equation | compartment | EC | gene rule | PMID
phosphoenolpyruvate:D-arabinose-5-phosphate C-(1-carboxyvinyl)transferase (phosphate-hydrolysing, 2-carboxy-2-oxoethyl-forming) | H2O + Phosphoenolpyruvate + D-Arabinose5-phosphate -> Phosphate + 3-Deoxy-D-manno-octulosonate8-phosphate | cytosol | 2.5.1.55, 4.1.2.16 | FBJFAGJM_00525 | -
3-Deoxy-D-manno-octulosonate-8-phosphate 8-phosphohydrolase | H2O + 3-Deoxy-D-manno-octulosonate8-phosphate -> Phosphate + KDO | cytosol | 3.1.3.45 | FBJFAGJM_00658 | -
CTP:3-deoxy-D-manno-octulosonate cytidylyltransferase | CTP + KDO -> PPi + H+ + CMP-KDO | cytosol | 2.7.7.38 | FBJFAGJM_01485 | -
CMP-3-deoxy-D-manno-oct-2-ulosonate:(KDO)-lipid IVA 3-deoxy-D-manno-oct-2-ulosonate transferase | CMP-KDO + KDO-lipid IV(A) <-> CMP + H+ + kdo2-lipid iva | cytosol | 2.4.99.13 | FBJFAGJM_03019 | -
Endotoxin Synthesis (lauroyl transferase) | kdo2-lipid iva + Dodecanoyl-ACP -> Lauroyl-KDO2-lipid IV(A) + ACP | cytosol | 2.3.1.-, 2.3.1.241 | FBJFAGJM_02554 | -
CMP-3-deoxy-D-manno-oct-2-ulosonate:lipid IVA 3-deoxy-D-manno-oct-2-ulosonate transferase | CMP-KDO + Lipid IV(A) <-> CMP + H+ + KDO-lipid IV(A) | cytosol | 2.4.99.12 | FBJFAGJM_03019 | -
D-glycero-beta-D-manno-heptose-7-phosphate aldose-ketose-isomerase | Sedoheptulose7-phosphate <-> D-Glycero-D-manno-heptose7-phosphate | cytosol | 5.3.1.28 | FBJFAGJM_03158 | -
ATP:D-glycero-beta-D-manno-heptose 7-phosphate 1-phosphotransferase | ATP + D-Glycero-D-manno-heptose7-phosphate -> ADP + H+ + D-Glycero-D-manno-heptose1-7-bisphosphate | cytosol | 2.7.1.167 | FBJFAGJM_03160 or FBJFAGJM_03160 | -
D-glycero-beta-D-manno-heptose 1,7-bisphosphate 7-phosphohydrolase | H2O + D-Glycero-D-manno-heptose1-7-bisphosphate -> Phosphate + D-Glycero-D-manno-heptose1-phosphate | cytosol | 3.1.3.82 | FBJFAGJM_03159 | -
ATP:D-glycero-beta-D-manno-heptose 1-phosphate adenylyltransferase | ATP + D-Glycero-D-manno-heptose1-phosphate -> PPi + ADP-D-glycero-D-manno-heptose | cytosol | 2.7.7.70 | FBJFAGJM_03160 or FBJFAGJM_03160 | -
(R)-3-Hydroxytetradecanoly-[acyl-carrier-protein]:UDP-N-acetyl-glucosamine 3-O-(3-hydroxytetradecanoyl)transferase | UDP-N-acetylglucosamine + H+ + HMA -> UDP-3-O-(beta-hydroxymyristoyl)-N-acetylglucosamine + ACP | cytosol | 2.3.1.129 | FBJFAGJM_03172 or FBJFAGJM_00048 or FBJFAGJM_03189 | -
UDP-3-O-[(3R)-3-hydroxymyristoyl]-N-acetylglucosamine amidohydrolase | H2O + UDP-3-O-(beta-hydroxymyristoyl)-N-acetylglucosamine <-> Acetate + UDP-3-O-(beta-hydroxymyristoyl)-D-glucosamine | cytosol | 3.5.1.108 | FBJFAGJM_00047 | -
(3R)-3-hydroxymyristoyl-[acyl-carrier protein]:UDP-3-O-[(3R)-3-hydroxymyristoyl]-alpha-D-glucosamine N-acetyltransferase | UDP-3-O-(beta-hydroxymyristoyl)-D-glucosamine + HMA -> UDP-2,3-bis(3-hydroxytetradecanoyl)glucosamine + ACP | cytosol | 2.3.1.191 | FBJFAGJM_00046 | -
UDP-2,3-bis(3-hydroxytetradecanoyl)glucosamine:2,3-bis-(3-hydroxytetradecanoyl)-alpha-D-glucosaminyl-1-phosphate 2,3-bis(3-hydroxytetradecanoyl)-glucosaminyltransferase | UDP-2,3-bis(3-hydroxytetradecanoyl)glucosamine + Lipid X <-> UDP + Lipid A disaccharide | cytosol | 2.4.1.182 | FBJFAGJM_00175 | -
ATP:2,3,2',3'-tetrakis(3-hydroxytetradecanoyl)-D-glucosaminyl-beta-D-1,6-glucosaminyl-alpha-phosphate 4-O'-phosphotransferase | ATP + Lipid A disaccharide -> ADP + H+ + Lipid IV(A) | cytosol | 2.7.1.130 | FBJFAGJM_00545 | -
UDP-2,3-bis[(3R)-3-hydroxymyristoyl]-alpha-D-glucosamine 2,3-bis[(3R)-3-hydroxymyristoyl]-beta-D-glucosaminyl 1-phosphate phosphohydrolase | H2O + UDP-2,3-bis(3-hydroxytetradecanoyl)glucosamine -> 2 H+ + UMP + Lipid X | cytosol | 3.6.1.54 | FBJFAGJM_02988 | -
D-glycero-alpha-D-manno-heptose 7-phosphate aldose-ketose-isomerase | Sedoheptulose7-phosphate <-> (5R)-5-[(1R)-1-hydroxy-2-(phosphonatooxy)ethyl]-alpha-D-lyxopyranose | cytosol | 5.3.1.28 | FBJFAGJM_03158 | -